Biosynthesis of secondary metabolites - Bradyrhizobium japonicum E109 (part 2 of 3)
KEGG pathway bjp01110
Organism: Bradyrhizobium japonicum E109 (Prokaryotes > Bacteria > Alphaproteobacteria > Bradyrhizobium)
Derived from the reference map by orthology, which does not show that the pathway is active here.

[Siroheme biosynthesis, glutamyl-tRNA => siroheme (module M00846, partly present)]
Step 8: Sirohydrochlorin <=> Siroheme. Siroheme + 2 H+ <=> Fe2+ + Sirohydrochlorin (R02864, EC 4.99.1.4). Catalysed by uroporphyrin-III C-methyltransferase / precorrin-2 dehydrogenase / sirohydrochlorin ferrochelatase: RN69_40425.

[Ubiquinone biosynthesis, prokaryotes, chorismate (+ polyprenyl-PP) => ubiquinol (module M00117, partly present)]
Step 1: Chorismate <=> 4-Hydroxybenzoate. Reaction R01302. No gene is listed for this step.
Step 2: 4-Hydroxybenzoate + all-trans-Polyprenyl diphosphate <=> 4-Hydroxy-3-polyprenylbenzoate. all-trans-Polyprenyl diphosphate + 4-Hydroxybenzoate <=> 4-Hydroxy-3-polyprenylbenzoate + Diphosphate (R05000, EC 2.5.1.39). Catalysed by 4-hydroxybenzoate polyprenyltransferase: RN69_08750.
Step 3: 4-Hydroxy-3-polyprenylbenzoate <=> 2-Polyprenylphenol. 2-Polyprenylphenol + CO2 <=> 4-Hydroxy-3-polyprenylbenzoate (R04985, EC 4.1.1.98). Catalysed by flavin prenyltransferase: RN69_30035.
Step 4: 2-Polyprenylphenol <=> 2-Polyprenyl-6-hydroxyphenol. Reaction R08768. No gene is listed for this step.
Step 5: 2-Polyprenyl-6-hydroxyphenol <=> 2-Polyprenyl-6-methoxyphenol. 2-Polyprenyl-6-hydroxyphenol + S-Adenosyl-L-methionine <=> 2-Polyprenyl-6-methoxyphenol + S-Adenosyl-L-homocysteine (R08769, EC 2.1.1.222). Catalysed by 2-polyprenyl-6-hydroxyphenyl methylase / 3-demethylubiquinone-9 3-methyltransferase: RN69_01075.
Step 6: 2-Polyprenyl-6-methoxyphenol <=> 2-Methoxy-6-all-trans-polyprenyl-1,4-benzoquinol. 2-Polyprenyl-6-methoxyphenol + Oxygen <=> 2-Methoxy-6-all-trans-polyprenyl-1,4-benzoquinol + H2O (R12658, EC 1.14.13.-). Catalysed by 2-octaprenyl-6-methoxyphenol hydroxylase: RN69_02805, RN69_24850.
Step 7: 2-Methoxy-6-all-trans-polyprenyl-1,4-benzoquinol <=> 5-Methoxy-2-methyl-3-(all-trans-polyprenyl)benzene-1,4-diol. S-Adenosyl-L-methionine + 2-Methoxy-6-all-trans-polyprenyl-1,4-benzoquinol <=> S-Adenosyl-L-homocysteine + 5-Methoxy-2-methyl-3-(all-trans-polyprenyl)benzene-1,4-diol (R09737, EC 2.1.1.201). Catalysed by demethylmenaquinone methyltransferase / 2-methoxy-6-polyprenyl-1,4-benzoquinol methylase: RN69_03740.
Step 8: 5-Methoxy-2-methyl-3-(all-trans-polyprenyl)benzene-1,4-diol <=> 3-Demethylubiquinol. Reaction R12067. No gene is listed for this step.
Step 9: 3-Demethylubiquinol <=> Ubiquinol. S-Adenosyl-L-methionine + 3-Demethylubiquinol <=> S-Adenosyl-L-homocysteine + Ubiquinol (R12657, EC 2.1.1.64). Catalysed by 2-polyprenyl-6-hydroxyphenyl methylase / 3-demethylubiquinone-9 3-methyltransferase: RN69_01075.

[Ornithine-ammonia cycle (module M00978, partly present)]
Step 1: Ammonia <=> L-Glutamine. ATP + L-Glutamate + Ammonia <=> ADP + Orthophosphate + L-Glutamine (R00253, EC 6.3.1.2). Catalysed by glutamine synthetase: RN69_05355, RN69_10175, glnA (RN69_23095), RN69_23770, RN69_27290, RN69_37730.
Step 2: L-Glutamine <=> Carbamoyl phosphate. 2 ATP + L-Glutamine + HCO3- + H2O <=> 2 ADP + Orthophosphate + L-Glutamate + Carbamoyl phosphate (R00575, EC 6.3.5.5). Catalysed by carbamoyl-phosphate synthase large subunit: RN69_09510; carbamoyl-phosphate synthase small subunit: RN69_09540.
Step 3: Carbamoyl phosphate <=> L-Citrulline. Carbamoyl phosphate + L-Ornithine <=> Orthophosphate + L-Citrulline (R01398, EC 2.1.3.3). Catalysed by ornithine carbamoyltransferase: RN69_05515.
Step 4: L-Citrulline <=> N-(L-Arginino)succinate. ATP + L-Citrulline + L-Aspartate <=> AMP + Diphosphate + N-(L-Arginino)succinate (R01954, EC 6.3.4.5). Catalysed by argininosuccinate synthase: RN69_02410.
Step 5: N-(L-Arginino)succinate <=> L-Arginine. N-(L-Arginino)succinate <=> Fumarate + L-Arginine (R01086, EC 4.3.2.1). Catalysed by argininosuccinate lyase: RN69_07335.
Step 6: L-Arginine <=> CO2 + Ammonia. Reaction R13308. No gene is listed for this step.

[Phenylalanine biosynthesis, chorismate => phenylpyruvate => phenylalanine (module M00024, partly present)]
Step 1: Chorismate <=> Prephenate (R01715, EC 5.4.99.5). Catalysed by chorismate mutase: RN69_41135.
Step 2: Prephenate <=> Phenylpyruvate. Prephenate <=> Phenylpyruvate + H2O + CO2 (R01373, EC 4.2.1.51, 4.2.1.91). Catalysed by cyclohexadienyl dehydratase: RN69_24970; prephenate dehydratase: RN69_40710.
Step 3: Phenylpyruvate <=> L-Phenylalanine. L-Phenylalanine + 2-Oxoglutarate <=> Phenylpyruvate + L-Glutamate (R00694, EC 2.6.1.1, 2.6.1.9). Catalysed by aspartate aminotransferase: RN69_09310, RN69_12650; histidinol-phosphate aminotransferase: RN69_07415.

[C10-C20 isoprenoid biosynthesis, bacteria (module M00364, partly present)]
Step 1: Dimethylallyl diphosphate + Isopentenyl diphosphate <=> Geranyl diphosphate. Dimethylallyl diphosphate + Isopentenyl diphosphate <=> Diphosphate + Geranyl diphosphate (R01658, EC 2.5.1.1). Catalysed by farnesyl diphosphate synthase: RN69_04695, RN69_37395.
Step 2: Geranyl diphosphate + Isopentenyl diphosphate <=> trans,trans-Farnesyl diphosphate. Geranyl diphosphate + Isopentenyl diphosphate <=> Diphosphate + trans,trans-Farnesyl diphosphate (R02003, EC 2.5.1.10). Catalysed by farnesyl diphosphate synthase: RN69_04695, RN69_37395.
Step 3: trans,trans-Farnesyl diphosphate + Isopentenyl diphosphate <=> Geranylgeranyl diphosphate. Reaction R02061. No gene is listed for this step.

[Further reactions]
- 7,9,12-Octaketide intermediate 3 <=> Octaketide bicyclic intermediate. 7,9,12-Octaketide intermediate 3 <=> Octaketide bicyclic intermediate + H2O (R09305, EC 4.-.-.-). Catalysed by cyclase: RN69_41345.
- 3-Oxo-OPC8-CoA <=> OPC6-CoA. OPC6-CoA + Acetyl-CoA <=> CoA + 3-Oxo-OPC8-CoA (R07891, EC 2.3.1.16). Catalysed by acetyl-CoA acyltransferase: RN69_07585, RN69_09410, RN69_40785.
- 3-Oxo-OPC6-CoA <=> OPC4-CoA. OPC4-CoA + Acetyl-CoA <=> CoA + 3-Oxo-OPC6-CoA (R07895, EC 2.3.1.16). Catalysed by acetyl-CoA acyltransferase: RN69_07585, RN69_09410, RN69_40785.
- 3-Oxo-OPC4-CoA <=> (+)-7-Isojasmonic acid CoA. (+)-7-Isojasmonic acid CoA + Acetyl-CoA <=> CoA + 3-Oxo-OPC4-CoA (R07899, EC 2.3.1.16). Catalysed by acetyl-CoA acyltransferase: RN69_07585, RN69_09410, RN69_40785.
- Geranylgeranyl diphosphate <=> Prephytoene diphosphate. 2 Geranylgeranyl diphosphate <=> Diphosphate + Prephytoene diphosphate (R02065, EC 2.5.1.32). Catalysed by 15-cis-phytoene synthase: RN69_24310.
- Prephytoene diphosphate <=> 15-cis-Phytoene. Prephytoene diphosphate <=> Diphosphate + 15-cis-Phytoene (R04218, EC 2.5.1.32). Catalysed by 15-cis-phytoene synthase: RN69_24310.
- Acetyl-CoA <=> Acetoacetyl-CoA. 2 Acetyl-CoA <=> CoA + Acetoacetyl-CoA (R00238, EC 2.3.1.16, 2.3.1.9). Catalysed by acetyl-CoA C-acetyltransferase: RN69_01175, RN69_07585, RN69_09410, RN69_17110, RN69_21605, RN69_28530, RN69_28655, RN69_33135, RN69_35930, RN69_40785, RN69_42075.
- trans-Anhydromevalonate 5-phosphate <=> Isopentenyl phosphate. trans-Anhydromevalonate 5-phosphate <=> Isopentenyl phosphate + CO2 (R12895, EC 4.1.1.126). Catalysed by flavin prenyltransferase: RN69_30035.
- (5S,6S)-6-Amino-5-hydroxycyclohexa-1,3-diene-1-carboxylate <=> (1R,6S)-6-Amino-5-oxocyclohex-2-ene-1-carboxylate (R09707, EC 5.3.3.17). Catalysed by trans-2,3-dihydro-3-hydroxyanthranilate isomerase: RN69_19860.
- 5-Methylphenazine-1-carboxylate <=> Pyocyanine. 5-Methylphenazine-1-carboxylate + NADH + Oxygen <=> Pyocyanine + NAD+ + CO2 + H2O (R11346, EC 1.14.13.218). Catalysed by 5-methylphenazine-1-carboxylate 1-monooxygenase: RN69_17595, RN69_35515.
- Demethylmenaquinol <=> Menaquinol. Demethylmenaquinol + S-Adenosyl-L-methionine <=> Menaquinol + S-Adenosyl-L-homocysteine (R09736, EC 2.1.1.163). Catalysed by demethylmenaquinone methyltransferase / 2-methoxy-6-polyprenyl-1,4-benzoquinol methylase: RN69_03740.
- D-Fructose 6-phosphate <=> D-Mannose 6-phosphate. D-Mannose 6-phosphate <=> D-Fructose 6-phosphate (R00772, EC 5.3.1.8). Catalysed by mannose-6-phosphate isomerase: RN69_14990; mannose-1-phosphate guanylyltransferase / mannose-6-phosphate isomerase: cpsB (RN69_18365).
- D-Mannose 6-phosphate <=> D-Mannose 1-phosphate (R01818, EC 5.4.2.8). Catalysed by phosphomannomutase / phosphoglucomutase: RN69_05815.
- D-Mannose 1-phosphate <=> GDP-mannose. GTP + D-Mannose 1-phosphate <=> Diphosphate + GDP-mannose (R00885, EC 2.7.7.13). Catalysed by mannose-1-phosphate guanylyltransferase / mannose-6-phosphate isomerase: cpsB.
- L-Galactose <=> L-Galactono-1,4-lactone. L-Galactose + NAD+ <=> L-Galactono-1,4-lactone + NADH + H+ (R07675, EC 1.1.1.122). Catalysed by D-threo-aldose 1-dehydrogenase: RN69_05650.
- Glycine <=> 5-Aminolevulinate. Succinyl-CoA + Glycine <=> 5-Aminolevulinate + CoA + CO2 (R00830, EC 2.3.1.37). Catalysed by 5-aminolevulinate synthase: RN69_41825.
- Anthranilate <=> Anthraniloyl-CoA. ATP + Anthranilate + CoA <=> AMP + Diphosphate + Anthraniloyl-CoA (R00982, EC 6.2.1.32). Catalysed by 2-aminobenzoate-CoA ligase: RN69_17615.
- Anthraniloyl-CoA <=> 2-Methylquinolin-4-ol. Anthraniloyl-CoA + 2 Malonyl-CoA <=> 2-Methylquinolin-4-ol + 3 CO2 + 3 CoA (R12049, EC 2.3.1.-). Catalysed by acyl carrier protein: RN69_27750.
- Indoleglycerol phosphate <=> Indole. Indoleglycerol phosphate <=> Indole + D-Glyceraldehyde 3-phosphate (R02340, EC 4.2.1.20). Catalysed by tryptophan synthase alpha chain: trpA; tryptophan synthase beta chain: RN69_03645.
- L-Methionine <=> S-Adenosyl-L-methionine. Orthophosphate + Diphosphate + S-Adenosyl-L-methionine <=> ATP + L-Methionine + H2O (R00177, EC 2.5.1.6). Catalysed by S-adenosylmethionine synthetase: RN69_18225.
- L-Tryptophan <=> Tryptamine. L-Tryptophan <=> Tryptamine + CO2 (R00685, EC 4.1.1.105, 4.1.1.28). Catalysed by aromatic-L-amino-acid/L-tryptophan decarboxylase: RN69_18720.
- L-Lysine <=> N6-Hydroxy-L-lysine. L-Lysine + Oxygen + NADPH + H+ <=> N6-Hydroxy-L-lysine + NADP+ + H2O (R00448, EC 1.14.13.59). Catalysed by lysine N6-hydroxylase: RN69_37485.
- L-Arogenate <=> L-Tyrosine. L-Arogenate + NAD+ <=> L-Tyrosine + CO2 + NADH + H+ (R00732, EC 1.3.1.43). Catalysed by cyclohexadieny/prephenate dehydrogenase: RN69_07410.
- L-Arogenate <=> L-Phenylalanine. L-Arogenate <=> L-Phenylalanine + H2O + CO2 (R00691, EC 4.2.1.51, 4.2.1.91). Catalysed by cyclohexadienyl dehydratase: RN69_24970; prephenate dehydratase: RN69_40710.
- 3-Dehydroshikimate <=> 3,4-Dihydroxybenzoate. 3-Dehydroshikimate <=> 3,4-Dihydroxybenzoate + H2O (R01627, EC 4.2.1.118). Catalysed by 3-dehydroshikimate dehydratase: RN69_05265.
- L-Glutamate + L-Cysteine => gamma-L-Glutamyl-L-cysteine. ATP + L-Glutamate + L-Cysteine <=> ADP + Orthophosphate + gamma-L-Glutamyl-L-cysteine (R00894, EC 6.3.2.2). Catalysed by glutamate---cysteine ligase: RN69_42105.
- L-Histidine => Hercynine. L-Histidine + 3 S-Adenosyl-L-methionine + H+ <=> Hercynine + 3 S-Adenosyl-L-homocysteine (R01169, EC 2.1.1.44). Catalysed by L-histidine Nalpha-methyltransferase: RN69_16080, RN69_19490, RN69_41265.
- trans,trans-Farnesyl diphosphate <=> di-trans,poly-cis-Undecaprenyl diphosphate. trans,trans-Farnesyl diphosphate + 8 Isopentenyl diphosphate <=> di-trans,poly-cis-Undecaprenyl diphosphate + 8 Diphosphate (R06447, EC 2.5.1.31). Catalysed by undecaprenyl diphosphate synthase: RN69_04225, RN69_23660.
- trans,trans-Farnesyl diphosphate <=> all-trans-Octaprenyl diphosphate. trans,trans-Farnesyl diphosphate + 5 Isopentenyl diphosphate <=> all-trans-Octaprenyl diphosphate + 5 Diphosphate (R09248, EC 2.5.1.90). Catalysed by octaprenyl-diphosphate synthase: RN69_35355.
- Acyl-carrier protein + Malonyl-CoA <=> Malonyl-[acyl-carrier protein]. Malonyl-CoA + Acyl-carrier protein <=> CoA + Malonyl-[acyl-carrier protein] (R01626, EC 2.3.1.39). Catalysed by [acyl-carrier-protein] S-malonyltransferase: RN69_27760, RN69_30395.
- Acetyl-CoA <=> Malonyl-CoA. ATP + Acetyl-CoA + HCO3- <=> ADP + Orthophosphate + Malonyl-CoA (R00742, EC 6.4.1.2). Catalysed by acetyl-CoA carboxylase, biotin carboxylase subunit: RN69_26755; acetyl-CoA carboxylase carboxyl transferase subunit alpha: RN69_00975; acetyl-CoA carboxylase carboxyl transferase subunit beta: RN69_03655; acetyl-CoA carboxylase biotin carboxyl carrier protein: RN69_26750.
- Acetaldehyde <=> Acetate. Acetaldehyde + NAD+ + H2O <=> Acetate + NADH + H+ (R00710, EC 1.2.1.3). Catalysed by aldehyde dehydrogenase (NAD+): RN69_08340, RN69_19165, RN69_29485, RN69_33705.
- Acetate <=> Acetyl-CoA. ATP + Acetate + CoA <=> AMP + Diphosphate + Acetyl-CoA (R00235, EC 6.2.1.1). Catalysed by acetyl-CoA synthetase: RN69_02660, RN69_09560, RN69_28485.
- Propanoyl-CoA + Acetyl-CoA <=> 2-Methylacetoacetyl-CoA. Propanoyl-CoA + Acetyl-CoA <=> CoA + 2-Methylacetoacetyl-CoA (R00927, EC 2.3.1.16). Catalysed by acetyl-CoA acyltransferase: RN69_07585, RN69_09410, RN69_40785.
- cis-beta-D-Glucosyl-2-hydroxycinnamate <=> cis-2-Hydroxycinnamate. cis-beta-D-Glucosyl-2-hydroxycinnamate + H2O <=> cis-2-Hydroxycinnamate + D-Glucose (R04998, EC 3.2.1.21). Catalysed by beta-glucosidase: RN69_07230, RN69_17105.
- Acetaldehyde <=> Acetate. Acetaldehyde + NADP+ + H2O <=> Acetate + NADPH + H+ (R00711, EC 1.2.1.-). Catalysed by aldehyde dehydrogenase: RN69_24020.
- Malonyl-CoA <=> Dodecanoyl-[acyl-carrier protein]. Malonyl-CoA + Acetyl-CoA <=> Dodecanoyl-[acyl-carrier protein] (R11671). Catalysed by 3-oxoacyl-[acyl-carrier protein] reductase: RN69_06325, RN69_07820, RN69_07885, RN69_13435, RN69_14170, RN69_19910, RN69_27045, RN69_27755, RN69_32680, RN69_34095, RN69_36665, RN69_40335, RN69_40340, RN69_41355, RN69_41405, RN69_42355; enoyl-[acyl-carrier protein] reductase I: RN69_03810, RN69_25120, RN69_34775; [acyl-carrier-protein] S-malonyltransferase: RN69_27760, RN69_30395.
- 4-Hydroxybenzoyl-CoA <=> 4-Hydroxybenzoate. 4-Hydroxybenzoyl-CoA + H2O <=> 4-Hydroxybenzoate + CoA (R01301, EC 3.1.2.23). Catalysed by 4-hydroxybenzoyl-CoA thioesterase: RN69_30230, RN69_40930.
- L-Aspartate <=> Oxaloacetate. L-Aspartate + 2-Oxoglutarate <=> Oxaloacetate + L-Glutamate (R00355, EC 2.6.1.1). Catalysed by aspartate aminotransferase: RN69_09310, RN69_12650.
- Oxaloacetate <=> Phosphoenolpyruvate. ATP + Oxaloacetate <=> ADP + Phosphoenolpyruvate + CO2 (R00341, EC 4.1.1.49). Catalysed by phosphoenolpyruvate carboxykinase (ATP): RN69_42130.
- Phosphoenolpyruvate + Glycerone <=> Pyruvate + Glycerone phosphate (R01012, EC 2.7.1.121). Catalysed by phosphoenolpyruvate---glycerone phosphotransferase subunit DhaK: RN69_11945.
- Pyruvate <=> Phosphoenolpyruvate. ATP + Pyruvate <=> ADP + Phosphoenolpyruvate (R00200, EC 2.7.1.40). Catalysed by pyruvate kinase: RN69_11145.
- Pyruvate <=> Acetyl-CoA. Pyruvate + CoA + NAD+ <=> Acetyl-CoA + CO2 + NADH + H+ (R00209, EC 1.2.1.104). Catalysed by pyruvate dehydrogenase E1 component subunit alpha: RN69_24030; pyruvate dehydrogenase E1 component subunit beta: RN69_24035; pyruvate dehydrogenase E1 component: RN69_33710; dihydrolipoyl dehydrogenase: RN69_02025, RN69_24060; pyruvate dehydrogenase E2 component (dihydrolipoyllysine-residue acetyltransferase): RN69_24050.
- Pyruvate <=> Acetyl-CoA. 2 Reduced ferredoxin + Acetyl-CoA + CO2 + 2 H+ <=> 2 Oxidized ferredoxin + Pyruvate + CoA (R01196, EC 1.2.7.11). Catalysed by 2-oxoglutarate/2-oxoacid ferredoxin oxidoreductase subunit alpha: RN69_13055; 2-oxoglutarate/2-oxoacid ferredoxin oxidoreductase subunit beta: RN69_13050.
- 4-Coumarate <=> 4-Hydroxystyrene. 4-Coumarate <=> 4-Hydroxystyrene + CO2 (R02952, EC 4.1.1.102). Catalysed by flavin prenyltransferase: RN69_30035.
- Sinapyl alcohol <=> Syringyl lignin (R03919, EC 1.11.1.21). Catalysed by catalase-peroxidase: RN69_03845.
- 3,4-Dihydroxy-L-phenylalanine <=> Dopamine. 3,4-Dihydroxy-L-phenylalanine <=> Dopamine + CO2 (R02080, EC 4.1.1.28). Catalysed by aromatic-L-amino-acid/L-tryptophan decarboxylase: RN69_18720.
- Dopamine <=> 3,4-Dihydroxyphenylacetaldehyde. Dopamine + H2O + Oxygen <=> 3,4-Dihydroxyphenylacetaldehyde + Ammonia + Hydrogen peroxide (R04300, EC 1.4.3.21, 1.4.3.4). Catalysed by monoamine oxidase: RN69_02490, RN69_08215; primary-amine oxidase: tynA (RN69_25505).
- L-Tyrosine <=> 3,4-Dihydroxy-L-phenylalanine. L-Tyrosine + Oxygen <=> 3,4-Dihydroxy-L-phenylalanine + H2O (R00731, EC 1.14.18.1). Catalysed by tyrosinase: RN69_25295, RN69_41115.
- L-Tyrosine <=> 3-(4-Hydroxyphenyl)pyruvate. L-Tyrosine + 2-Oxoglutarate <=> 3-(4-Hydroxyphenyl)pyruvate + L-Glutamate (R00734, EC 2.6.1.1, 2.6.1.9). Catalysed by aspartate aminotransferase: RN69_09310, RN69_12650; histidinol-phosphate aminotransferase: RN69_07415.
- L-Tyrosine <=> Tyramine. L-Tyrosine <=> Tyramine + CO2 (R00736, EC 4.1.1.28). Catalysed by aromatic-L-amino-acid/L-tryptophan decarboxylase: RN69_18720.
- Tyramine <=> Dopamine. Tyramine + Oxygen + NADH + H+ <=> Dopamine + NAD+ + H2O (R02383, EC 1.14.18.1). Catalysed by tyrosinase: RN69_25295, RN69_41115.
- Coniferyl alcohol <=> Guaiacyl lignin (R02596, EC 1.11.1.21). Catalysed by catalase-peroxidase: RN69_03845.
- 4-Coumaryl alcohol <=> p-Hydroxyphenyl lignin (R04007, EC 1.11.1.21). Catalysed by catalase-peroxidase: RN69_03845.
- Dimethylallyl diphosphate <=> tRNA containing 6-isopentenyladenosine. Dimethylallyl diphosphate + tRNA adenine <=> Diphosphate + tRNA containing 6-isopentenyladenosine (R01122, EC 2.5.1.75). Catalysed by tRNA dimethylallyltransferase: RN69_14305.
- Dimethylallyl diphosphate <=> 1-Hydroxy-2-methyl-2-butenyl 4-diphosphate. Dimethylallyl diphosphate + 2 Oxidized ferredoxin + H2O <=> 1-Hydroxy-2-methyl-2-butenyl 4-diphosphate + 2 Reduced ferredoxin + 2 H+ (R08210, EC 1.17.7.4). Catalysed by 4-hydroxy-3-methylbut-2-en-1-yl diphosphate reductase: ispH, RN69_32780.
- Menaquinone <=> Menaquinol. Menaquinone + H+ + NADH <=> Menaquinol + NAD+ (R02964, EC 1.6.5.2). Catalysed by NAD(P)H dehydrogenase (quinone): RN69_08520, RN69_22350.
- Phenazine-1-carboxylate <=> 1-Hydroxyphenazine. Phenazine-1-carboxylate + NADH + Oxygen + H+ <=> 1-Hydroxyphenazine + NAD+ + CO2 + H2O (R11578, EC 1.14.13.218). Catalysed by 5-methylphenazine-1-carboxylate 1-monooxygenase: RN69_17595, RN69_35515.
- Phylloquinol <=> Phylloquinone. Phylloquinone + NADH + H+ <=> Phylloquinol + NAD+ (R03816, EC 1.6.5.2). Catalysed by NAD(P)H dehydrogenase (quinone): RN69_08520, RN69_22350.
- 2-Oxoglutarate <=> Succinyl-CoA. 2 Reduced ferredoxin + Succinyl-CoA + CO2 + 2 H+ <=> 2 Oxidized ferredoxin + 2-Oxoglutarate + CoA (R01197, EC 1.2.7.11, 1.2.7.3). Catalysed by 2-oxoglutarate/2-oxoacid ferredoxin oxidoreductase subunit alpha: RN69_13055; 2-oxoglutarate/2-oxoacid ferredoxin oxidoreductase subunit beta: RN69_13050.
- 2-Oxoglutarate <=> Succinyl-CoA. 2-Oxoglutarate + CoA + NAD+ <=> Succinyl-CoA + CO2 + NADH + H+ (R08549, EC 1.2.1.105). Catalysed by 2-oxoglutarate dehydrogenase E1 component: sucA (RN69_02040); dihydrolipoyl dehydrogenase: RN69_02025, RN69_24060; 2-oxoglutarate dehydrogenase E2 component (dihydrolipoamide succinyltransferase): RN69_02035.
- L-Glutamate <=> 2-Oxoglutarate. 2 L-Glutamate + NADP+ <=> L-Glutamine + 2-Oxoglutarate + NADPH + H+ (R00114, EC 1.4.1.13). Catalysed by glutamate synthase (NADPH) large chain: RN69_08075; glutamate synthase (NADPH) small chain: gltD (RN69_08070).
- L-Glutamate <=> L-Glutamyl 5-phosphate. ATP + L-Glutamate <=> ADP + L-Glutamyl 5-phosphate (R00239, EC 2.7.2.11). Catalysed by glutamate 5-kinase: RN69_01900.
- L-Glutamate <=> N-Acetyl-L-glutamate. Acetyl-CoA + L-Glutamate <=> CoA + N-Acetyl-L-glutamate (R00259, EC 2.3.1.1). Catalysed by glutamate N-acetyltransferase / amino-acid N-acetyltransferase: RN69_01035.
- N-Acetyl-L-glutamate <=> N-Acetyl-L-glutamate 5-phosphate. ATP + N-Acetyl-L-glutamate <=> ADP + N-Acetyl-L-glutamate 5-phosphate (R02649, EC 2.7.2.8). Catalysed by acetylglutamate kinase: RN69_05965.
- Uroporphyrinogen I <=> Coproporphyrinogen I. Uroporphyrinogen I <=> Coproporphyrinogen I + 4 CO2 (R04972, EC 4.1.1.37). Catalysed by uroporphyrinogen decarboxylase: RN69_36065.
- Heme <=> Heme O. Heme + H2O + trans,trans-Farnesyl diphosphate <=> Heme O + Diphosphate (R07411, EC 2.5.1.141). Catalysed by heme o synthase: RN69_41975.
- Heme O <=> Heme A. Heme O + H2O + 2 Acceptor <=> Heme A + 2 Reduced acceptor (R07412, EC 1.17.99.9). Catalysed by heme a synthase: RN69_23000.
- Heme <=> Biliverdin-IX-delta. Heme + 3 Reduced acceptor + 3 Oxygen <=> Biliverdin-IX-delta + CO + Fe2+ + 3 Acceptor + 3 H2O (R11816, EC 1.14.99.58). Catalysed by heme oxygenase (biliverdin-IX-beta and delta-forming): RN69_42140.
- 3-Phospho-D-glycerate <=> 3-Phospho-D-glyceroyl phosphate. ATP + 3-Phospho-D-glycerate <=> ADP + 3-Phospho-D-glyceroyl phosphate (R01512, EC 2.7.2.3). Catalysed by phosphoglycerate kinase: pgk (RN69_40190).
- 3-Phospho-D-glycerate <=> 3-Phosphonooxypyruvate. 3-Phospho-D-glycerate + NAD+ <=> 3-Phosphonooxypyruvate + NADH + H+ (R01513, EC 1.1.1.95). Catalysed by D-3-phosphoglycerate dehydrogenase / 2-oxoglutarate reductase: RN69_06165, RN69_09405, RN69_11485, RN69_12640, RN69_14100, RN69_24985, RN69_31925, RN69_33215.
- L-Serine <=> Pyruvate. L-Serine <=> Pyruvate + Ammonia (R00220, EC 4.3.1.19). Catalysed by threonine dehydratase: RN69_14315, RN69_18475, RN69_24315.
- L-Serine <=> O-Phospho-L-serine. O-Phospho-L-serine + H2O <=> L-Serine + Orthophosphate (R00582, EC 3.1.3.3). Catalysed by phosphoserine phosphatase: RN69_14300.
- O-Phospho-L-serine <=> 3-Phosphonooxypyruvate. O-Phospho-L-serine + 2-Oxoglutarate <=> 3-Phosphonooxypyruvate + L-Glutamate (R04173, EC 2.6.1.52). Catalysed by phosphoserine aminotransferase: RN69_09400.
- L-Cystathionine <=> L-Homocysteine. L-Cystathionine + H2O <=> L-Homocysteine + Ammonia + Pyruvate (R01286, EC 4.4.1.13). Catalysed by cysteine-S-conjugate beta-lyase: RN69_25905.
- L-Homocysteine <=> L-Methionine. 5-Methyltetrahydrofolate + L-Homocysteine <=> Tetrahydrofolate + L-Methionine (R00946, EC 2.1.1.13). Catalysed by 5-methyltetrahydrofolate--homocysteine methyltransferase: RN69_40725.
- 2-(2'-Methylthio)ethylmalic acid <=> 3-(2'-Methylthio)ethylmalic acid (R08620, EC 4.2.1.170). Catalysed by 3-isopropylmalate/(R)-2-methylmalate dehydratase large subunit: RN69_01805, RN69_02210, RN69_19070.
- 2-Oxo-5-methylthiopentanoic acid <=> Homomethionine. 2-Oxo-5-methylthiopentanoic acid + L-Amino acid <=> Homomethionine + 2-Oxo acid (R08622, EC 2.6.1.-). Catalysed by branched-chain amino acid aminotransferase: RN69_01190, RN69_09040.
- L-Homocysteine <=> L-Methionine. 5-Methyltetrahydropteroyltri-L-glutamate + L-Homocysteine <=> Tetrahydropteroyltri-L-glutamate + L-Methionine (R04405, EC 2.1.1.14). Catalysed by 5-methyltetrahydropteroyltriglutamate--homocysteine methyltransferase: RN69_20080, RN69_30965, RN69_37805.
- D-Glycerate <=> 2-Phospho-D-glycerate. D-Glycerate + ATP <=> 2-Phospho-D-glycerate + ADP (R08572, EC 2.7.1.165). Catalysed by glycerate 2-kinase: RN69_40840.
- 2-Phospho-D-glycerate <=> Phosphoenolpyruvate. 2-Phospho-D-glycerate <=> Phosphoenolpyruvate + H2O (R00658, EC 4.2.1.11). Catalysed by enolase 1/2/3: eno (RN69_23990).
- 2-Phospho-D-glycerate <=> 3-Phospho-D-glycerate (R01518, EC 5.4.2.11). Catalysed by 2,3-bisphosphoglycerate-dependent phosphoglycerate mutase: RN69_03230.
- Ammonia <=> L-Glutamine. L-Glutamine + H2O <=> L-Glutamate + Ammonia (R00256, EC 3.5.1.2, 6.3.5.5). Catalysed by glutaminase: RN69_15930, RN69_28620; carbamoyl-phosphate synthase large subunit: RN69_09510; carbamoyl-phosphate synthase small subunit: RN69_09540; phosphoribosylformylglycinamidine synthase subunit PurQ / glutaminase: RN69_19425.
- L-Proline <=> (S)-1-Pyrroline-5-carboxylate. L-Proline + NAD+ <=> (S)-1-Pyrroline-5-carboxylate + NADH + H+ (R01248, EC 1.5.1.2). Catalysed by pyrroline-5-carboxylate reductase: RN69_09065.
- L-Proline <=> (S)-1-Pyrroline-5-carboxylate. L-Proline + NADP+ <=> (S)-1-Pyrroline-5-carboxylate + NADPH + H+ (R01251, EC 1.5.1.2). Catalysed by pyrroline-5-carboxylate reductase: RN69_09065.
- L-Proline <=> (S)-1-Pyrroline-5-carboxylate. L-Proline + Quinone <=> (S)-1-Pyrroline-5-carboxylate + Hydroquinone (R01253, EC 1.5.5.2). Catalysed by RHH-type transcriptional regulator, proline utilization regulon repressor / proline dehydrogenase / delta 1-pyrroline-5-carboxylate dehydrogenase: RN69_10415.
- ATP + Glycerol <=> ADP + sn-Glycerol 3-phosphate (R00847, EC 2.7.1.30). Catalysed by glycerol kinase: RN69_40765.
- Links D-Glyceraldehyde and D-Glycerate. D-Glyceraldehyde + NAD+ + H2O <=> D-Glycerate + NADH + H+ (R01752, EC 1.2.1.3). Catalysed by aldehyde dehydrogenase (NAD+): RN69_08340, RN69_19165, RN69_29485, RN69_33705.
- CDP-diacylglycerol <=> Phosphatidylserine. CDP-diacylglycerol + L-Serine <=> CMP + Phosphatidylserine (R01800, EC 2.7.8.8). Catalysed by CDP-diacylglycerol---serine O-phosphatidyltransferase: RN69_29380.
- Phosphatidylserine <=> Phosphatidylethanolamine. Phosphatidylserine <=> Phosphatidylethanolamine + CO2 (R02055, EC 4.1.1.65). Catalysed by phosphatidylserine decarboxylase: RN69_13645, RN69_29385.
- Phosphatidate <=> CDP-diacylglycerol. CTP + Phosphatidate <=> Diphosphate + CDP-diacylglycerol (R01799, EC 2.7.7.41). Catalysed by phosphatidate cytidylyltransferase: RN69_23665.
- CDP-diacylglycerol <=> Phosphatidylcholine. CDP-diacylglycerol + Choline <=> CMP + Phosphatidylcholine (R05794, EC 2.7.8.24). Catalysed by phosphatidylcholine synthase: RN69_24855.
- Phosphatidate <=> 1-Acyl-sn-glycerol 3-phosphate. Phosphatidate + CoA <=> 1-Acyl-sn-glycerol 3-phosphate + Acyl-CoA (R02241, EC 2.3.1.51). Catalysed by 1-acyl-sn-glycerol-3-phosphate acyltransferase: RN69_07395.
- Phosphatidylcholine <=> 1,2-Diacyl-sn-glycerol. Phosphatidylcholine + H2O <=> 1,2-Diacyl-sn-glycerol + Choline phosphate (R01312, EC 3.1.4.3). Catalysed by phospholipase C: RN69_13165.
- 1,2-Diacyl-sn-glycerol <=> Phosphatidate. ATP + 1,2-Diacyl-sn-glycerol <=> ADP + Phosphatidate (R02240, EC 2.7.1.107). Catalysed by diacylglycerol kinase (ATP): RN69_29465.
- Links Triacylglycerol and 1,2-Diacyl-sn-glycerol. Triacylglycerol + CoA <=> 1,2-Diacyl-sn-glycerol + Acyl-CoA (R02251, EC 2.3.1.20). Catalysed by wax synthase / diacylglycerol O-acyltransferase: RN69_33425.
- Phosphatidylethanolamine <=> 1,2-Diacyl-sn-glycerol. Phosphatidylethanolamine + H2O <=> 1,2-Diacyl-sn-glycerol + Ethanolamine phosphate (R02052, EC 3.1.4.3). Catalysed by phospholipase C: RN69_13165.
- Phosphatidylethanolamine <=> Phosphatidyl-N-methylethanolamine. S-Adenosyl-L-methionine + Phosphatidylethanolamine <=> S-Adenosyl-L-homocysteine + Phosphatidyl-N-methylethanolamine (R02056, EC 2.1.1.17). Catalysed by phosphatidylethanolamine/phosphatidyl-N-methylethanolamine N-methyltransferase: RN69_03180, RN69_11780, RN69_13630, RN69_23910.
- Phosphatidyl-N-methylethanolamine <=> Phosphatidyl-N-dimethylethanolamine. S-Adenosyl-L-methionine + Phosphatidyl-N-methylethanolamine <=> S-Adenosyl-L-homocysteine + Phosphatidyl-N-dimethylethanolamine (R03424, EC 2.1.1.71). Catalysed by phosphatidylethanolamine/phosphatidyl-N-methylethanolamine N-methyltransferase: RN69_03180, RN69_11780, RN69_13630, RN69_23910.
- Phosphatidyl-N-dimethylethanolamine <=> Phosphatidylcholine. S-Adenosyl-L-methionine + Phosphatidyl-N-dimethylethanolamine <=> S-Adenosyl-L-homocysteine + Phosphatidylcholine (R01320, EC 2.1.1.71). Catalysed by phosphatidylethanolamine/phosphatidyl-N-methylethanolamine N-methyltransferase: RN69_03180, RN69_11780, RN69_13630, RN69_23910.
- ADP <=> ATP. ATP + NDP <=> ADP + Nucleoside triphosphate (R00331, EC 2.7.4.6). Catalysed by nucleoside-diphosphate kinase: ndk (RN69_27600).
- L-Ornithine <=> L-Glutamate 5-semialdehyde. L-Ornithine + 2-Oxoglutarate <=> L-Glutamate 5-semialdehyde + L-Glutamate (R00667, EC 2.6.1.13). Catalysed by ornithine--oxo-acid transaminase: RN69_32765, rocD (RN69_33550).
- L-Glutamate 5-semialdehyde <=> L-Glutamyl 5-phosphate. L-Glutamate 5-semialdehyde + Orthophosphate + NADP+ <=> L-Glutamyl 5-phosphate + NADPH + H+ (R03313, EC 1.2.1.41). Catalysed by glutamate-5-semialdehyde dehydrogenase: proA (RN69_01905).
